One subsystem of Path2Models BMID000000142575, a genome-scale metabolic model of Streptomyces hygroscopicus subsp. jinggangensis TL01: 35 reactions and 58 genes.
The model assigns no subsystems; reactions are grouped by the KEGG pathway of their KEGG reaction, so a group may be only a fragment of its pathway. Arrows are two-way because the pipeline did not curate directions.

1. Ectoine hydro-lyase, EC 4.2.1.108
   H2O + ectoine zwitterion <-> N(4)-acetyl-L-2,4-diaminobutyric acid zwitterion  (intracellular)
   Genes: SHJGH_3092

2. L-2,4-diaminobutyrate acetyltransferase, EC 2.3.1.178
   H(+) + CoA + N(4)-acetyl-L-2,4-diaminobutyric acid zwitterion <-> acetyl-CoA(4-) + L-2,4-diazaniumylbutyrate  (intracellular)
   Genes: SHJGH_3090

3. L-2,4-diaminobutyrate:2-oxoglutarate 4-aminotransferase, EC 2.6.1.-, 2.6.1.76
   2-oxoglutarate + L-2,4-diazaniumylbutyrate <-> L-aspartate 4-semialdehyde + L-glutamate  (intracellular)
   Genes: SHJGH_3091 or SHJGH_6657

4. L-Aspartate-4-semialdehyde:NADP+ oxidoreductase (phosphorylating), EC 1.2.1.11
   H(+) + 4-phosphonato-L-aspartic acid(2-) + NADPH <-> L-aspartate 4-semialdehyde + NADP(+) + phosphate  (intracellular)
   Genes: SHJGH_3907 or SHJGH_5174

5. L-Homoserine:NAD+ oxidoreductase, EC 1.1.1.3
   H(+) + NADH(2-) + L-aspartate 4-semialdehyde <-> L-homoserine zwitterion + NAD(+)  (intracellular)
   Genes: SHJGH_6196

6. ATP:L-homoserine O-phosphotransferase, EC 2.7.1.39
   H(+) + O-phosphonato-L-homoserine(2-) + ADP <-> ATP + L-homoserine zwitterion  (intracellular)
   Genes: SHJGH_6198

7. L-homoserine:NADP+ oxidoreductase, EC 1.1.1.3
   H(+) + L-aspartate 4-semialdehyde + NADPH <-> L-homoserine zwitterion + NADP(+)  (intracellular)
   Genes: SHJGH_6196

8. 3-Phospho-D-glycerate:NAD+ 2-oxidoreductase, EC 1.1.1.95
   H(+) + NADH(2-) + 3-phospho-hydroxypyruvate <-> 3-phospho-D-glycerate + NAD(+)  (intracellular)
   Genes: SHJGH_6372

9. 2-Phospho-D-glycerate 2,3-phosphomutase, EC 5.4.2.1, 5.4.2.4
   3-phospho-D-glycerate <-> 2-phospho-D-glycerate  (intracellular)
   Genes: SHJGH_3554 or SHJGH_3836 or SHJGH_4075 or SHJGH_4634 or SHJGH_7039 or SHJGH_7230 or SHJGH_7332

10. ATP:(R)-glycerate 3-phosphotransferase, EC 2.7.1.31
   H(+) + 3-phospho-D-glycerate + ADP <-> D-glycerate + ATP  (intracellular)
   Genes: SHJGH_7187

11. L-threonine:NAD+ oxidoreductase, EC 1.1.1.103
   2 H(+) + NADH(2-) + L-2-amino-3-oxobutanoate <-> L-threonine zwitterion + NAD(+)  (intracellular)
   Genes: SHJGH_7436

12. dihydrolipoylprotein:NAD+ oxidoreductase, EC 1.8.1.4
   H(+) + NADH(2-) + lipoylprotein <-> dihydrolipoylprotein + NAD(+)  (intracellular)
   Genes: SHJGH_0206 or SHJGH_0613 or SHJGH_2227 or SHJGH_3424 or SHJGH_5795 or SHJGH_7676

13. S-aminomethyldihydrolipoylprotein:(6S)-tetrahydrofolate aminomethyltransferase (ammonia-forming), EC 2.1.2.10
   NH4(+) + dihydrolipoylprotein + (6R)-5,10-methylenetetrahydrofolate <-> (6S)-5,6,7,8-tetrahydrofolate + S(8)-aminomethyldihydrolipoylprotein  (intracellular)
   Genes: SHJGH_6321 or SHJGH_1608 or SHJGH_5728 or SHJGH_6206 or SHJGH_6319

14. glycine:lipoylprotein oxidoreductase (decarboxylating and acceptor-aminomethylating), EC 1.4.4.2
   CO(2) + S(8)-aminomethyldihydrolipoylprotein <-> glycine + lipoylprotein  (intracellular)
   Genes: SHJGH_2560

15. L-Allothreonine acetaldehyde-lyase, EC 4.1.2.48, 4.1.2.49, 4.1.2.5
   glycine + acetaldehyde <-> L-allothreonine zwitterion  (intracellular)
   Genes: SHJGH_0435 or SHJGH_2300

16. sarcosine:oxygen oxidoreductase (demethylating), EC 1.5.3.1
   H2O + sarcosine + dioxygen <-> hydrogen peroxide + glycine + formaldehyde  (intracellular)
   Genes: SHJGH_7318

17. sarcosine:electron-transfer flavoprotein oxidoreductase (demethylating), EC 1.5.8.3
   H2O + Electron-transferring flavoprotein + sarcosine <-> a reduced electron-transfer flavoprotein + glycine + formaldehyde  (intracellular)
   Genes: SHJGH_7318

18. 5,10-Methylenetetrahydrofolate:glycine hydroxymethyltransferase, EC 2.1.2.1
   (6R)-5,10-methylenetetrahydrofolate + H2O + glycine <-> L-serine + (6S)-5,6,7,8-tetrahydrofolate  (intracellular)
   Genes: SHJGH_1608 or SHJGH_5728 or SHJGH_6206 or SHJGH_6319 or SHJGH_6321

19. L-serine hydro-lyase (adding homocysteine; L-cystathionine-forming), EC 4.2.1.22
   H2O + L-cystathionine dizwitterion <-> homocysteine zwitterion + L-serine  (intracellular)
   Genes: SHJGH_4312

20. Trimethylaminoacetate:L-homosysteine S-methyltransferase, EC 2.1.1.5
   homocysteine zwitterion + betaine <-> N,N-dimethylglycine zwitterion + L-methionine zwitterion  (intracellular)
   Genes: SHJGH_2860 or SHJGH_6968

21. O-phospho-L-serine phosphohydrolase, EC 3.1.3.2, 3.1.3.26, 3.1.3.3, 3.1.3.8
   H2O + O-phospho-L-serine <-> L-serine + phosphate  (intracellular)
   Genes: SHJGH_3023

22. L-serine ammonia-lyase, EC 4.2.1.13, 4.3.1.15, 4.3.1.17, 4.3.1.19
   NH4(+) + pyruvate <-> L-serine  (intracellular)
   Genes: SHJGH_6318 or SHJGH_1911 or SHJGH_2103 or SHJGH_5829

23. CDP-diacylglycerol:L-serine 3-phosphatidyltransferase, EC 2.7.8.8
   H(+) + CMP + 3-sn-phosphatidyl-L-serine <-> a CDP-diacylglycerol + L-serine  (intracellular)
   Genes: SHJGH_7188

24. L-serine hydro-lyase [adding 1-C-(indol-3-yl)glycerol 3-phosphate; L-tryptophan and glyceraldehyde-3-phosphate-forming], EC 4.2.1.20
   H2O + D-glyceraldehyde 3-phosphate + L-tryptophan zwitterion <-> L-serine + (1S,2R)-1-C-(indol-3-yl)glycerol 3-phosphate(2-)  (intracellular)
   Genes: SHJGH_3278 or SHJGH_3279 or SHJGH_8242 or SHJGH_8395

25. L-serine hydro-lyase (adding hydrogen sulfide, L-cysteine-forming), EC 4.2.1.22, 4.4.1.1
   H2O + L-cysteine zwitterion <-> H(+) + L-serine + hydrogen sulfide  (intracellular)
   Genes: SHJGH_4312

26. L-Serine:glyoxylate aminotransferase, EC 2.6.1.45
   L-serine + glyoxylate <-> glycine + 3-hydroxypyruvate  (intracellular)
   Genes: SHJGH_1608 or SHJGH_5728 or SHJGH_6206 or SHJGH_6319

27. L-threonine acetaldehyde-lyase (glycine-forming), EC 4.1.2.48, 4.1.2.5
   glycine + acetaldehyde <-> L-threonine zwitterion  (intracellular)
   Genes: SHJGH_0435 or SHJGH_2300

28. L-threonine ammonia-lyase (2-oxobutanoate-forming), EC 4.3.1.19
   NH4(+) + 2-oxobutanoate <-> L-threonine zwitterion  (intracellular)
   Genes: SHJGH_1911 or SHJGH_2103 or SHJGH_5829

29. O-phospho-L-homoserine phosphate-lyase (adding water;L-threonine-forming), EC 4.2.3.1, 4.2.99.2
   O-phosphonato-L-homoserine(2-) + H2O <-> L-threonine zwitterion + phosphate  (intracellular)
   Genes: SHJGH_4588 or SHJGH_6197

30. Acetyl-CoA:glycine C-acetyltransferase, EC 2.3.1.29, 2.3.1.37
   H(+) + CoA + L-2-amino-3-oxobutanoate <-> acetyl-CoA(4-) + glycine  (intracellular)
   Genes: SHJGH_7437

31. 3-Phosphoserine:2-oxoglutarate aminotransferase, EC 2.6.1.52
   2-oxoglutarate + O-phospho-L-serine <-> 3-phospho-hydroxypyruvate + L-glutamate  (intracellular)
   Genes: SHJGH_4536

32. L-2,4-diaminobutanoate carboxy-lyase, EC 4.1.1.86
   H(+) + L-2,4-diazaniumylbutyrate <-> CO(2) + propane-1,3-diamine  (intracellular)
   Genes: SHJGH_3256 or SHJGH_4048

33. R08050, EC 1.14.11.-
   2-oxoglutarate + ectoine zwitterion + dioxygen <-> 5-hydroxyectoine + CO(2) + succinate(2-)  (intracellular)
   Genes: SHJGH_3093 or SHJGH_8431

34. ATP:L-aspartate 4-phosphotransferase, EC 2.7.2.4
   ATP + L-aspartate(1-) <-> 4-phosphonato-L-aspartic acid(2-) + ADP  (intracellular)
   Genes: SHJGH_5173

35. aminoacetone:oxygen oxidoreductase(deaminating), EC 1.4.3.21, 1.4.3.4
   NH4(+) + hydrogen peroxide + methylglyoxal <-> ammonioacetone + H2O + dioxygen  (intracellular)
   Genes: SHJGH_4570 or SHJGH_6924 or SHJGH_8432

Subsystem: Glycine, serine and threonine metabolism